B_producta (DriesClose/Validation-PaRMMoSaHN): pyridine nucleotide cycling (plants)
Organism: an organism or community that the file does not name
26 reactions and 7 genes.

1. NAD+ phosphohydrolase, EC 3.6.1.23, 3.6.1.9, 3.6.1.19
   H2O + NAD → 2 H+ + AMP + Nicotinamide ribonucleotide  (cytosol)
   Genes: OCPOBL_10980
   KEGG R00103; MetaNetX MNXR101861

2. ATP:nicotinamide-nucleotide adenylyltransferase, EC 2.7.7.18
   ATP + Nicotinamide ribonucleotide ⇌ PPi + NAD  (cytosol)
   Genes: OCPOBL_07080
   KEGG R00137; MetaNetX MNXR95841

3. Nicotinamide ribonucleotide phosphohydrolase, EC 3.1.3.5
   H2O + Nicotinamide ribonucleotide → Phosphate + N-Ribosylnicotinamide  (cytosol)
   Genes: OCPOBL_11920
   KEGG R02323; MetaNetX MNXR101970

4. Adenosine 5'-monophosphate phosphohydrolase, EC 3.1.3.5
   H2O + AMP → Phosphate + Adenosine  (cytosol)
   Genes: OCPOBL_11920
   KEGG R00183; MetaNetX MNXR102037

5. Cytidine-5'-monophosphate phosphohydrolase, EC 3.1.3.5
   H2O + CMP → Phosphate + Cytidine  (cytosol)
   Genes: OCPOBL_11920
   KEGG R00511; MetaNetX MNXR102034

6. Uridine 5'-monophosphate phosphohydrolase, EC 3.1.3.5
   H2O + UMP → Phosphate + Uridine  (cytosol)
   Genes: OCPOBL_11920
   KEGG R00963; MetaNetX MNXR102032

7. Uridine ribohydrolase, EC 3.2.2.3
   H2O + Uridine ⇌ Uracil + D-Ribose  (cytosol)
   Genes: OCPOBL_10770
   KEGG R01080; MetaNetX MNXR105161

8. Uridine ribohydrolase, EC 3.2.2.3
   H2O + Uridine ⇌ Uracil + beta-D-Ribofuranose  (cytosol)
   Genes: OCPOBL_10770

9. Inosine 5'-monophosphate phosphohydrolase, EC 3.1.3.5
   H2O + IMP → Phosphate + Inosine  (cytosol)
   Genes: OCPOBL_11920
   KEGG R01126; MetaNetX MNXR102030

10. Guanosine 5'-monophosphate phosphohydrolase, EC 3.1.3.5
   H2O + GMP → Phosphate + Guanosine  (cytosol)
   Genes: OCPOBL_11920
   KEGG R01227; MetaNetX MNXR100381

11. Nicotinamide amidohydrolase, EC 3.5.1.19
   H2O + Nicotinamide → NH3 + Niacin  (cytosol)
   Genes: OCPOBL_18730
   KEGG R01268; MetaNetX MNXR101977

12. Nicotinate D-ribonucleotide:diphosphate phosphoribosyltransferase, EC 6.3.4.21, 2.4.2.11
   PRPP + Niacin → PPi + Nicotinate ribonucleotide  (cytosol)
   Genes: OCPOBL_20285

13. ATP:nicotinamide-nucleotide adenylyltransferase, EC 2.7.7.18
   ATP + Nicotinate ribonucleotide ⇌ PPi + Deamido-NAD  (cytosol)
   Genes: OCPOBL_07080
   KEGG R03005; MetaNetX MNXR101978

14. deamido-NAD+:ammonia ligase (AMP-forming), EC 6.3.5.1
   NH3 + ATP + Deamido-NAD → PPi + 2 H+ + NAD + AMP  (cytosol)
   Genes: OCPOBL_24195
   KEGG R00189; MetaNetX MNXR101897

15. Deamido-NAD+:L-glutamine amido-ligase (AMP-forming), EC 6.3.5.1
   H2O + ATP + L-Glutamine + Deamido-NAD → PPi + 2 H+ + NAD + L-Glutamate + AMP  (cytosol)
   Genes: OCPOBL_24195
   KEGG R00257; MetaNetX MNXR97678

16. Deamino-NAD+ nucleotidohydrolase, EC 3.6.1.23, 3.6.1.9, 3.6.1.19
   H2O + Deamido-NAD → 2 H+ + AMP + Nicotinate ribonucleotide  (cytosol)
   Genes: OCPOBL_10980
   KEGG R03004; MetaNetX MNXR97624

17. Nicotinate D-ribonucleotide phosphohydrolase, EC 3.1.3.5
   H2O + Nicotinate ribonucleotide → Phosphate + Nicotinate D-ribonucleoside  (cytosol)
   Genes: OCPOBL_11920
   KEGG R03346; MetaNetX MNXR102027

18. nicotinic acid mononucleotide pyrophosphorylase, EC 6.3.4.21, 2.4.2.11
   H2O + ATP + PRPP + Niacin → PPi + Phosphate + H+ + ADP + Nicotinate ribonucleotide  (cytosol)
   Genes: OCPOBL_20285
   KEGG R01724; MetaNetX MNXR101909

19. Thymidylate 5'-phosphohydrolase, EC 3.1.3.5
   H2O + dTMP → Phosphate + Thymidine  (cytosol)
   Genes: OCPOBL_11920
   KEGG R01569; MetaNetX MNXR102035

20. 2'-Deoxycytidine 5'-monophosphate phosphohydrolase, EC 3.1.3.5
   H2O + dCMP → Phosphate + Deoxycytidine  (cytosol)
   Genes: OCPOBL_11920
   KEGG R01664; MetaNetX MNXR102033

21. 2'-Deoxyguanosine 5'-monophosphate phosphohydrolase, EC 3.1.3.5
   H2O + dGMP → Phosphate + Deoxyguanosine  (cytosol)
   Genes: OCPOBL_11920
   KEGG R01968; MetaNetX MNXR102038

22. 2'-Deoxyadenosine 5'-monophosphate phosphohydrolase, EC 3.1.3.5
   H2O + dAMP → Phosphate + Deoxyadenosine  (cytosol)
   Genes: OCPOBL_11920
   KEGG R02088; MetaNetX MNXR102036

23. 2'-Deoxyuridine 5'-monophosphate phosphohydrolase, EC 3.1.3.5
   H2O + dUMP → Phosphate + Deoxyuridine  (cytosol)
   Genes: OCPOBL_11920
   KEGG R02102; MetaNetX MNXR102028

24. Xanthosine 5'-phosphate phosphohydrolase, EC 3.1.3.5
   H2O + XMP → Phosphate + Xanthosine  (cytosol)
   Genes: OCPOBL_11920
   KEGG R02719; MetaNetX MNXR102029

25. 5'-ribonucleotide phosphohydrolase, EC 3.1.3.5
   H2O + 5'-Ribonucleotide → Phosphate + H+ + Ribonucleoside  (cytosol)
   Genes: OCPOBL_11920
   KEGG R07297; MetaNetX MNXR110972

26. 5'-nucleotidase (dIMP), EC 3.1.3.5
   H2O + dIMP → Phosphate + Deoxyinosine  (cytosol)
   Genes: OCPOBL_11920